One subsystem of EMBL GEMs Desulfomicrobium orale DSM 12838, a genome-scale metabolic model of Desulfomicrobium orale DSM 12838: 121 reactions and 43 genes.
The model file names no subsystems; reactions are grouped by the subsystem or pathway that their identifiers have in BiGG, VMH, KEGG or MetaCyc, so a group may be only a fragment of its pathway.

reaction | equation | compartment | EC | gene rule | PMID
3-oxoacyl-[acyl-carrier-protein] reductase (n-C4:0) | Acetoacetyl-ACP + H+ + NADPH ⇌ (3R)-3-Hydroxyacyl-[acyl-carrier protein] + NADP+ | cytosol | 1.1.1.100 | WP_066604868.1 or WP_066606184.1 | -
3-hydroxyacyl-[acyl-carrier-protein] dehydratase (n-C4:0) | (3R)-3-Hydroxyacyl-[acyl-carrier protein] → But-2-enoyl-[acyl-carrier protein] + H2O | cytosol | 4.2.1.58 | WP_066605264.1 or WP_083517800.1 | -
Enoyl-[acyl-carrier-protein] reductase (NADH) (n-C4:0) | But-2-enoyl-[acyl-carrier protein] + H+ + NADH → Butyryl-ACP (n-C4:0ACP) + NAD+ | cytosol | 2.3.1.- | WP_066604432.1 | -
3-oxoacyl-[acyl-carrier-protein] synthase (n-C6:0) | Butyryl-ACP (n-C4:0ACP) + H+ + Malonyl-[acyl-carrier protein] → 3-Oxohexanoyl-[acyl-carrier protein] + Acyl carrier protein + CO2 | cytosol | 2.3.1.86 | WP_066604804.1 or WP_066604865.1 or WP_066604874.1 or WP_066606178.1 or WP_066608753.1 or WP_066608795.1 | -
3-oxoacyl-[acyl-carrier-protein] reductase (n-C6:0) | 3-Oxohexanoyl-[acyl-carrier protein] + H+ + NADPH ⇌ (R)-3-Hydroxyhexanoyl-[acyl-carrier protein] + NADP+ | cytosol | 2.3.1.86 | WP_066604868.1 or WP_066606184.1 | -
3-hydroxyacyl-[acyl-carrier-protein] dehydratase (n-C6:0) | (R)-3-Hydroxyhexanoyl-[acyl-carrier protein] → H2O + Trans-Hex-2-enoyl-[acyl-carrier protein] | cytosol | 4.2.1.59 | WP_066605264.1 or WP_083517800.1 | -
Enoyl-[acyl-carrier-protein] reductase (NADH) (n-C6:0) | H+ + NADH + Trans-Hex-2-enoyl-[acyl-carrier protein] → Hexanoyl-ACP (n-C6:0ACP) + NAD+ | cytosol | 2.3.1.- | WP_066604432.1 | -
3-oxoacyl-[acyl-carrier-protein] synthase (n-C8:0) | H+ + Hexanoyl-ACP (n-C6:0ACP) + Malonyl-[acyl-carrier protein] → 3-Oxooctanoyl-[acyl-carrier protein] + Acyl carrier protein + CO2 | cytosol | 2.3.1.86 | WP_066604804.1 or WP_066604865.1 or WP_066604874.1 or WP_066606178.1 or WP_066608753.1 or WP_066608795.1 | -
3-oxoacyl-[acyl-carrier-protein] reductase (n-C8:0) | 3-Oxooctanoyl-[acyl-carrier protein] + H+ + NADPH ⇌ (R)-3-Hydroxyoctanoyl-[acyl-carrier protein] + NADP+ | cytosol | 2.3.1.86 | WP_066604868.1 or WP_066606184.1 | -
3-hydroxyacyl-[acyl-carrier-protein] dehydratase (n-C8:0) | (R)-3-Hydroxyoctanoyl-[acyl-carrier protein] → H2O + Trans-Oct-2-enoyl-[acyl-carrier protein] | cytosol | 4.2.1.59 | WP_066605264.1 or WP_083517800.1 | -
Enoyl-[acyl-carrier-protein] reductase (NADH) (n-C8:0) | H+ + NADH + Trans-Oct-2-enoyl-[acyl-carrier protein] → NAD+ + Octanoyl-ACP (n-C8:0ACP) | cytosol | 2.3.1.- | WP_066604432.1 | -
3-oxoacyl-[acyl-carrier-protein] synthase (n-C10:0) | H+ + Malonyl-[acyl-carrier protein] + Octanoyl-ACP (n-C8:0ACP) → 3-Oxodecanoyl-[acyl-carrier protein] + Acyl carrier protein + CO2 | cytosol | 2.3.1.86 | WP_066604804.1 or WP_066604865.1 or WP_066604874.1 or WP_066606178.1 or WP_066608753.1 or WP_066608795.1 | -
3-oxoacyl-[acyl-carrier-protein] reductase (n-C10:0) | 3-Oxodecanoyl-[acyl-carrier protein] + H+ + NADPH ⇌ (R)-3-Hydroxydecanoyl-[acyl-carrier protein] + NADP+ | cytosol | 2.3.1.86 | WP_066604868.1 or WP_066606184.1 | -
3-hydroxyacyl-[acyl-carrier-protein] dehydratase (n-C10:0) | (R)-3-Hydroxydecanoyl-[acyl-carrier protein] → H2O + Trans-Dec-2-enoyl-[acyl-carrier protein] | cytosol | 4.2.1.59 | WP_066605264.1 or WP_083517800.1 | -
Enoyl-[acyl-carrier-protein] reductase (NADH) (n-C10:0) | H+ + NADH + Trans-Dec-2-enoyl-[acyl-carrier protein] → Decanoyl-ACP (n-C10:0ACP) + NAD+ | cytosol | 2.3.1.- | WP_066604432.1 | -
3-oxoacyl-[acyl-carrier-protein] synthase (n-C12:0) | Decanoyl-ACP (n-C10:0ACP) + H+ + Malonyl-[acyl-carrier protein] → 3-Oxododecanoyl-[acyl-carrier protein] + Acyl carrier protein + CO2 | cytosol | 2.3.1.86 | WP_066604804.1 or WP_066604865.1 or WP_066604874.1 or WP_066606178.1 or WP_066608753.1 or WP_066608795.1 | -
3-oxoacyl-[acyl-carrier-protein] reductase (n-C12:0) | 3-Oxododecanoyl-[acyl-carrier protein] + H+ + NADPH ⇌ (R)-3-Hydroxydodecanoyl-[acyl-carrier protein] + NADP+ | cytosol | 2.3.1.86 | WP_066604868.1 or WP_066606184.1 | -
3-hydroxyacyl-[acyl-carrier-protein] dehydratase (n-C12:0) | (R)-3-Hydroxydodecanoyl-[acyl-carrier protein] → H2O + Trans-Dodec-2-enoyl-[acyl-carrier protein] | cytosol | 4.2.1.59 | WP_066605264.1 or WP_083517800.1 | -
Enoyl-[acyl-carrier-protein] reductase (NADH) (n-C12:0) | H+ + NADH + Trans-Dodec-2-enoyl-[acyl-carrier protein] → Dodecanoyl-ACP (n-C12:0ACP) + NAD+ | cytosol | 2.3.1.- | WP_066604432.1 | -
3-oxoacyl-[acyl-carrier-protein] synthase (n-C14:0) | Dodecanoyl-ACP (n-C12:0ACP) + H+ + Malonyl-[acyl-carrier protein] → 3-Oxotetradecanoyl-[acyl-carrier protein] + Acyl carrier protein + CO2 | cytosol | 2.3.1.86 | WP_066604804.1 or WP_066604865.1 or WP_066604874.1 or WP_066606178.1 or WP_066608753.1 or WP_066608795.1 | -
3-oxoacyl-[acyl-carrier-protein] reductase (n-C14:0) | 3-Oxotetradecanoyl-[acyl-carrier protein] + H+ + NADPH ⇌ (R)-3-Hydroxytetradecanoyl-[acyl-carrier protein] + NADP+ | cytosol | 2.3.1.86 | WP_066604868.1 or WP_066606184.1 | -
3-hydroxyacyl-[acyl-carrier-protein] dehydratase (n-C14:0) | (R)-3-Hydroxytetradecanoyl-[acyl-carrier protein] → H2O + Trans-Tetradec-2-enoyl-[acyl-carrier protein] | cytosol | 4.2.1.59 | WP_066605264.1 or WP_083517800.1 | -
Enoyl-[acyl-carrier-protein] reductase (NADH) (n-C14:0) | H+ + NADH + Trans-Tetradec-2-enoyl-[acyl-carrier protein] → Myristoyl-ACP (n-C14:0ACP) + NAD+ | cytosol | 2.3.1.- | WP_066604432.1 | -
3-oxoacyl-[acyl-carrier-protein] synthase (n-C16:0) | H+ + Malonyl-[acyl-carrier protein] + Myristoyl-ACP (n-C14:0ACP) → 3-Oxohexadecanoyl-[acyl-carrier protein] + Acyl carrier protein + CO2 | cytosol | 2.3.1.86 | WP_066604804.1 or WP_066604865.1 or WP_066604874.1 or WP_066606178.1 or WP_066608753.1 or WP_066608795.1 | -
3-oxoacyl-[acyl-carrier-protein] reductase (n-C16:0) | 3-Oxohexadecanoyl-[acyl-carrier protein] + H+ + NADPH ⇌ R-3-hydroxypalmitoyl-[acyl-carrier protein] + NADP+ | cytosol | 2.3.1.86 | WP_066604868.1 or WP_066606184.1 | -
3-hydroxyacyl-[acyl-carrier-protein] dehydratase (n-C16:0) | R-3-hydroxypalmitoyl-[acyl-carrier protein] → H2O + Trans-Hexadec-2-enoyl-[acyl-carrier protein] | cytosol | 4.2.1.59 | WP_066605264.1 or WP_083517800.1 | -
Enoyl-[acyl-carrier-protein] reductase (NADH) (n-C16:0) | H+ + NADH + Trans-Hexadec-2-enoyl-[acyl-carrier protein] → NAD+ + Palmitoyl-ACP (n-C16:0ACP) | cytosol | 1.3.1.9 | WP_066604432.1 | -
3-oxoacyl-[acyl-carrier-protein] synthase (n-C18:0) | H+ + Malonyl-[acyl-carrier protein] + Palmitoyl-ACP (n-C16:0ACP) → 3-Oxooctadecanoyl-[acyl-carrier protein] + Acyl carrier protein + CO2 | cytosol | 2.3.1.41 | WP_066604804.1 or WP_066604865.1 or WP_066604874.1 or WP_066606178.1 or WP_066608753.1 or WP_066608795.1 | -
3-oxoacyl-[acyl-carrier-protein] reductase (n-C18:0) | 3-Oxooctadecanoyl-[acyl-carrier protein] + H+ + NADPH ⇌ (R)-3-Hydroxyoctadecanoyl-[acyl-carrier protein] + NADP+ | cytosol | 1.1.1.100 | WP_066604868.1 or WP_066606184.1 | -
3-hydroxyacyl-[acyl-carrier-protein] dehydratase (n-C18:0) | (R)-3-Hydroxyoctadecanoyl-[acyl-carrier protein] → H2O + Trans-octadec-2-enoyl-[acyl-carrier protein] | cytosol | 4.2.1.61 | WP_066605264.1 or WP_083517800.1 | -
Enoyl-[acyl-carrier-protein] reductase (NADH) (n-C18:0) | H+ + NADH + Trans-octadec-2-enoyl-[acyl-carrier protein] → NAD+ + Octadecanoyl-ACP (n-C18:0ACP) | cytosol | 1.3.1.9 | WP_066604432.1 | -
Enoyl-[acyl-carrier-protein] reductase (NADPH) (n-C18:0) | H+ + NADPH + Trans-octadec-2-enoyl-[acyl-carrier protein] → NADP+ + Octadecanoyl-ACP (n-C18:0ACP) | cytosol | 1.3.1.10 | WP_066604432.1 | -
Acyl-[acyl-carrier-protein] synthetase (n-C14:0) | Acyl carrier protein + ATP + Tetradecanoate (n-C14:0) → AMP + Myristoyl-ACP (n-C14:0ACP) + Diphosphate | cytosol | 6.2.1.20 | WP_066608939.1 or WP_083517963.1 | -
Acyl-[acyl-carrier-protein] synthetase  (n-C14:1) | Acyl carrier protein + ATP + Tetradecenoate (n-C14:1) → AMP + Diphosphate + Cis-tetradec-7-enoyl-[acyl-carrier protein] (n-C14:1) | cytosol | 6.2.1.20 | WP_066608939.1 or WP_083517963.1 | -
3-oxoacyl-[acyl-carrier-protein] synthase (n-C16:1) | H+ + Malonyl-[acyl-carrier protein] + Cis-tetradec-7-enoyl-[acyl-carrier protein] (n-C14:1) → 3-oxo-cis-palm-9-eoyl-[acyl-carrier protein] + Acyl carrier protein + CO2 | cytosol | 2.3.1.41 | WP_066604804.1 or WP_066604865.1 or WP_066604874.1 or WP_066606178.1 or WP_066608753.1 or WP_066608795.1 | -
3-oxoacyl-[acyl-carrier-protein] reductase (n-C16:1) | 3-oxo-cis-palm-9-eoyl-[acyl-carrier protein] + H+ + NADPH → (R)-3-hydroxy-cis-palm-9-eoyl-[acyl-carrier protein] + NADP+ | cytosol | 1.1.1.100 | WP_066604868.1 or WP_066606184.1 | -
3-hydroxyacyl-[acyl-carrier-protein] dehydratase (n-C16:1) | (R)-3-hydroxy-cis-palm-9-eoyl-[acyl-carrier protein] → H2O + Trans-3-cis-9-palmitoleoyl-[acyl-carrier protein] | cytosol | 4.2.1.61 | WP_066605264.1 or WP_083517800.1 | -
Enoyl-[acyl-carrier-protein] reductase (NADH) (n-C16:1) | H+ + NADH + Trans-3-cis-9-palmitoleoyl-[acyl-carrier protein] → Cis-hexadec-9-enoyl-[acyl-carrier protein] (n-C16:1) + NAD+ | cytosol | 1.3.1.9 | WP_066604432.1 | -
3-oxoacyl-[acyl-carrier-protein] synthase (n-C18:1) | H+ + Cis-hexadec-9-enoyl-[acyl-carrier protein] (n-C16:1) + Malonyl-[acyl-carrier protein] → 3-oxo-cis-vacc-11-enoyl-[acyl-carrier protein] + Acyl carrier protein + CO2 | cytosol | 2.3.1.179 | WP_066604865.1 or WP_066604874.1 or WP_066606178.1 or WP_066608753.1 or WP_066608795.1 | -
3-oxoacyl-[acyl-carrier-protein] reductase (n-C18:1) | 3-oxo-cis-vacc-11-enoyl-[acyl-carrier protein] + H+ + NADPH → (R)-3-hydroxy-cis-vacc-11-enoyl-[acyl-carrier protein] + NADP+ | cytosol | 1.1.1.100 | WP_066604868.1 or WP_066606184.1 | -
3-hydroxyacyl-[acyl-carrier-protein] dehydratase (n-C18:1) | (R)-3-hydroxy-cis-vacc-11-enoyl-[acyl-carrier protein] → H2O + Trans-3-cis-11-vacceoyl-[acyl-carrier protein] | cytosol | 4.2.1.61 | WP_066605264.1 or WP_083517800.1 | -
Enoyl-[acyl-carrier-protein] reductase (NADH) (n-C18:1) | H+ + NADH + Trans-3-cis-11-vacceoyl-[acyl-carrier protein] → NAD+ + Cis-octadec-11-enoyl-[acyl-carrier protein] (n-C18:1) | cytosol | 1.3.1.9 | WP_066604432.1 | -
Enoyl-[acyl-carrier-protein] reductase (NADPH) (n-C18:1) | H+ + NADPH + Trans-3-cis-11-vacceoyl-[acyl-carrier protein] → NADP+ + Cis-octadec-11-enoyl-[acyl-carrier protein] (n-C18:1) | cytosol | 1.3.1.10 | WP_066604432.1 | -
Acyl-[acyl-carrier-protein] synthetase  (n-C16:0) | Acyl carrier protein + ATP + Hexadecanoate (n-C16:0) → AMP + Palmitoyl-ACP (n-C16:0ACP) + Diphosphate | cytosol | 6.2.1.20 | WP_066608939.1 or WP_083517963.1 | -
Acyl-[acyl-carrier-protein] synthetase  (n-C16:1) | Acyl carrier protein + ATP + Hexadecenoate (n-C16:1) → AMP + Cis-hexadec-9-enoyl-[acyl-carrier protein] (n-C16:1) + Diphosphate | cytosol | - | WP_066608939.1 or WP_083517963.1 | -
Acyl-[acyl-carrier-protein] synthetase  (n-C18:1) | Acyl carrier protein + ATP + Octadecenoate (n-C18:1) → AMP + Cis-octadec-11-enoyl-[acyl-carrier protein] (n-C18:1) + Diphosphate | cytosol | - | WP_066608939.1 or WP_083517963.1 | -
Acyl-[acyl-carrier-protein] synthetase  (n-C18:0) | Acyl carrier protein + ATP + Octadecanoate (n-C18:0) → AMP + Octadecanoyl-ACP (n-C18:0ACP) + Diphosphate | cytosol | 6.2.1.20 | WP_066608939.1 or WP_083517963.1 | -
Acyl-[acyl-carrier-protein] synthetase  (n-C12:0) | Acyl carrier protein + ATP + Dodecanoate (n-C12:0) → AMP + Dodecanoyl-ACP (n-C12:0ACP) + Diphosphate | cytosol | 6.2.1. | WP_066608939.1 or WP_083517963.1 | -
Acyl-[acyl-carrier-protein] synthetase  (n-C10:0) | Acyl carrier protein + ATP + Decanoate (n-C10:0) → AMP + Decanoyl-ACP (n-C10:0ACP) + Diphosphate | cytosol | 6.2.1.20 | WP_066608939.1 or WP_083517963.1 | -
Acyl-[acyl-carrier-protein] synthetase  (n-C8:0) | Acyl carrier protein + ATP + Octanoate (n-C8:0) → AMP + Octanoyl-ACP (n-C8:0ACP) + Diphosphate | cytosol | 6.2.1. | WP_066608939.1 or WP_083517963.1 | -
Enoyl-[acyl-carrier-protein] reductase (NADPH) (n-C16:1) | H+ + NADPH + Trans-3-cis-9-palmitoleoyl-[acyl-carrier protein] → Cis-hexadec-9-enoyl-[acyl-carrier protein] (n-C16:1) + NADP+ | cytosol | 1.3.1.10 | WP_066604432.1 | -
Enoyl-[acyl-carrier-protein] reductase (NADPH) (n-C16:0) | H+ + NADPH + Trans-Hexadec-2-enoyl-[acyl-carrier protein] → NADP+ + Palmitoyl-ACP (n-C16:0ACP) | cytosol | 1.3.1.10 | WP_066604432.1 | -
Enoyl-[acyl-carrier-protein] reductase (NADPH) (n-C14:0) | H+ + NADPH + Trans-Tetradec-2-enoyl-[acyl-carrier protein] → Myristoyl-ACP (n-C14:0ACP) + NADP+ | cytosol | 2.3.1.86 | WP_066604432.1 | -
Enoyl-[acyl-carrier-protein] reductase (NADPH) (n-C12:0) | H+ + NADPH + Trans-Dodec-2-enoyl-[acyl-carrier protein] → Dodecanoyl-ACP (n-C12:0ACP) + NADP+ | cytosol | 2.3.1.86 | WP_066604432.1 | -
Enoyl-[acyl-carrier-protein] reductase (NADPH) (n-C10:0) | H+ + NADPH + Trans-Dec-2-enoyl-[acyl-carrier protein] → Decanoyl-ACP (n-C10:0ACP) + NADP+ | cytosol | 2.3.1.86 | WP_066604432.1 | -
Trans-2-decenoyl-ACP isomerase | Trans-Dec-2-enoyl-[acyl-carrier protein] ⇌ Cis-dec-3-enoyl-[acyl-carrier protein] (n-C10:1) | cytosol | - | - | -
3-oxoacyl-[acyl-carrier-protein] synthase (n-C12:1) | Cis-dec-3-enoyl-[acyl-carrier protein] (n-C10:1) + H+ + Malonyl-[acyl-carrier protein] → 3-oxo-cis-dodec-5-enoyl-[acyl-carrier protein] + Acyl carrier protein + CO2 | cytosol | 2.3.1.41 | WP_066604804.1 or WP_066604865.1 or WP_066604874.1 or WP_066606178.1 or WP_066608753.1 or WP_066608795.1 | -
3-oxoacyl-[acyl-carrier-protein] reductase (n-C12:1) | 3-oxo-cis-dodec-5-enoyl-[acyl-carrier protein] + H+ + NADPH → (R)-3-hydroxy-cis-dodec-5-enoyl-[acyl-carrier protein] + NADP+ | cytosol | 1.1.1.100 | WP_066604868.1 or WP_066606184.1 | -
3-hydroxyacyl-[acyl-carrier-protein] dehydratase (n-C12:1) | (R)-3-hydroxy-cis-dodec-5-enoyl-[acyl-carrier protein] → H2O + Trans-3-cis-5-dodecenoyl-[acyl-carrier protein] | cytosol | 4.2.1.61 | WP_066605264.1 or WP_083517800.1 | -
Enoyl-[acyl-carrier-protein] reductase (NADH) (n-C12:1) | H+ + NADH + Trans-3-cis-5-dodecenoyl-[acyl-carrier protein] → Cis-dodec-5-enoyl-[acyl-carrier protein] (n-C12:1) + NAD+ | cytosol | 1.3.1.9 | WP_066604432.1 | -
3-oxoacyl-[acyl-carrier-protein] synthase (n-C14:1) | Cis-dodec-5-enoyl-[acyl-carrier protein] (n-C12:1) + H+ + Malonyl-[acyl-carrier protein] → 3-oxo-cis-myristol-7-eoyl-[acyl-carrier protein] + Acyl carrier protein + CO2 | cytosol | 2.3.1.41 | WP_066604804.1 or WP_066604865.1 or WP_066604874.1 or WP_066606178.1 or WP_066608753.1 or WP_066608795.1 | -
3-oxoacyl-[acyl-carrier-protein] reductase (n-C14:1) | 3-oxo-cis-myristol-7-eoyl-[acyl-carrier protein] + H+ + NADPH → (R)-3-hydroxy-cis-myristol-7-eoyl-[acyl-carrier protein] + NADP+ | cytosol | 1.1.1.100 | WP_066604868.1 or WP_066606184.1 | -
3-hydroxyacyl-[acyl-carrier-protein] dehydratase (n-C14:1) | (R)-3-hydroxy-cis-myristol-7-eoyl-[acyl-carrier protein] → H2O + Trans-3-cis-7-myristoleoyl-[acyl-carrier protein] | cytosol | 4.2.1.61 | WP_066605264.1 or WP_083517800.1 | -
Enoyl-[acyl-carrier-protein] reductase (NADH) (n-C14:1) | H+ + NADH + Trans-3-cis-7-myristoleoyl-[acyl-carrier protein] → NAD+ + Cis-tetradec-7-enoyl-[acyl-carrier protein] (n-C14:1) | cytosol | 1.3.1.9 | WP_066604432.1 | -
Enoyl-[acyl-carrier-protein] reductase (NADPH) (n-C14:1) | H+ + NADPH + Trans-3-cis-7-myristoleoyl-[acyl-carrier protein] → NADP+ + Cis-tetradec-7-enoyl-[acyl-carrier protein] (n-C14:1) | cytosol | 1.3.1.10 | WP_066604432.1 | -
Enoyl-[acyl-carrier-protein] reductase (NADPH) (n-C12:1) | H+ + NADPH + Trans-3-cis-5-dodecenoyl-[acyl-carrier protein] → Cis-dodec-5-enoyl-[acyl-carrier protein] (n-C12:1) + NADP+ | cytosol | 1.3.1.10 | WP_066604432.1 | -
Enoyl-[acyl-carrier-protein] reductase (NADPH) (n-C8:0) | H+ + NADPH + Trans-Oct-2-enoyl-[acyl-carrier protein] → NADP+ + Octanoyl-ACP (n-C8:0ACP) | cytosol | 2.3.1.86 | WP_066604432.1 | -
Enoyl-[acyl-carrier-protein] reductase (NADPH) (n-C6:0) | H+ + NADPH + Trans-Hex-2-enoyl-[acyl-carrier protein] → Hexanoyl-ACP (n-C6:0ACP) + NADP+ | cytosol | 2.3.1.86 | WP_066604432.1 | -
Enoyl-[acyl-carrier-protein] reductase (NADPH) (n-C4:0) | But-2-enoyl-[acyl-carrier protein] + H+ + NADPH → Butyryl-ACP (n-C4:0ACP) + NADP+ | cytosol | 2.3.1.86 | WP_066604432.1 | -
D-alanine-D-alanine ligase (reversible) | 2 D-Alanine + ATP ⇌ ADP + D-Alanyl-D-alanine + H+ + Phosphate | cytosol | 6.3.2.4 | WP_066601787.1 | -
UDP-N-acetylmuramoyl-L-alanyl-D-glutamyl-meso-2,6-diaminopimeloyl-D-alanyl-D-alanine synthetase | D-Alanyl-D-alanine + ATP + UDP-N-acetylmuramoyl-L-alanyl-D-gamma-glutamyl-meso-2,6-diaminopimelate → ADP + H+ + Phosphate + UDP-N-acetylmuramoyl-L-alanyl-D-glutamyl-meso-2,6-diaminopimeloyl-D-alanyl-D-alanine | cytosol | 6.3.2.10 | WP_083517807.1 | -
Phospho-N-acetylmuramoyl-pentapeptide-transferase (meso-2,6-diaminopimelate) | Undecaprenyl phosphate + UDP-N-acetylmuramoyl-L-alanyl-D-glutamyl-meso-2,6-diaminopimeloyl-D-alanyl-D-alanine → Undecaprenyl-diphospho-N-acetylmuramoyl-L-alanyl-D-glutamyl-meso-2,6-diaminopimeloyl-D-alanyl-D-alanine + UMP | cytosol | 2.7.8.13 | WP_066602792.1 | -
UDP-N-acetylglucosamine-N-acetylmuramyl-(pentapeptide)pyrophosphoryl-undecaprenol N-acetylglucosamine transferase | UDP-N-acetyl-D-glucosamine + Undecaprenyl-diphospho-N-acetylmuramoyl-L-alanyl-D-glutamyl-meso-2,6-diaminopimeloyl-D-alanyl-D-alanine → H+ + Undecaprenyl-diphospho-N-acetylmuramoyl-(N-acetylglucosamine)-L-ala-D-glu-meso-2,6-diaminopimeloyl-D-ala-D-ala + UDP | cytosol | 2.4.1.227 | WP_066602783.1 | -
Ethanolamine ammonia-lyase | Ethanolamine → Acetaldehyde + Ammonium | cytosol | 4.3.1.7 | - | -
Fatty-acid-CoA ligase (decanoate transport via vectoral Co-A coupling) | ATP [cytosol] + CoA [cytosol] + Decanoate (n-C10:0) [periplasm] + H+ [periplasm] → AMP [cytosol] + Decanoyl-CoA (n-C10:0CoA) [cytosol] + H+ [cytosol] + Diphosphate [cytosol] | several | - | WP_066605278.1 or WP_066607542.1 | -
Fatty-acid-CoA thioesterase (decanoate) | Decanoyl-CoA (n-C10:0CoA) + H2O → CoA + Decanoate (n-C10:0) + H+ | cytosol | 3.1.2.2 | - | -
Fatty-acid-CoA ligase (dodecanoate transport via vectoral Co-A coupling) | ATP [cytosol] + CoA [cytosol] + Dodecanoate (n-C12:0) [periplasm] + H+ [periplasm] → AMP [cytosol] + Dodecanoyl-CoA (n-C12:0CoA) [cytosol] + H+ [cytosol] + Diphosphate [cytosol] | several | - | WP_066605278.1 or WP_066607542.1 | -
Fatty-acid-CoA thioesterase (dodecanoate) | Dodecanoyl-CoA (n-C12:0CoA) + H2O → CoA + Dodecanoate (n-C12:0) + H+ | cytosol | 3.1.2.2 | - | -
Fatty-acid-CoA ligase (tetradecanoate transport via vectoral Co-A coupling) | ATP [cytosol] + CoA [cytosol] + H+ [periplasm] + Tetradecanoate (n-C14:0) [periplasm] → AMP [cytosol] + H+ [cytosol] + Diphosphate [cytosol] + Tetradecanoyl-CoA (n-C14:0CoA) [cytosol] | several | - | WP_066605278.1 or WP_066607542.1 | -
Fatty-acid-CoA thioesterase (tetradecanoate) | H2O + Tetradecanoyl-CoA (n-C14:0CoA) → CoA + H+ + Tetradecanoate (n-C14:0) | cytosol | 3.1.2.2 | WP_066607769.1 | -
Fatty-acid-CoA ligase (tetradecenoate transport via vectoral Co-A coupling) | ATP [cytosol] + CoA [cytosol] + H+ [periplasm] + Tetradecenoate (n-C14:1) [periplasm] → AMP [cytosol] + H+ [cytosol] + Diphosphate [cytosol] + Tetradecenoyl-CoA (n-C14:1CoA) [cytosol] | several | - | WP_066607542.1 | -
Fatty-acid-CoA thioesterase (tetradecenoate) | H2O + Tetradecenoyl-CoA (n-C14:1CoA) → CoA + H+ + Tetradecenoate (n-C14:1) | cytosol | - | - | -
Fatty-acid-CoA ligase (hexadecanoate transport via vectoral Co-A coupling) | ATP [cytosol] + CoA [cytosol] + H+ [periplasm] + Hexadecanoate (n-C16:0) [periplasm] → AMP [cytosol] + H+ [cytosol] + Palmitoyl-CoA (n-C16:0CoA) [cytosol] + Diphosphate [cytosol] | several | - | WP_066605278.1 or WP_066607542.1 | -
Fatty-acid-CoA thioesterase (hexadecanoate) | H2O + Palmitoyl-CoA (n-C16:0CoA) → CoA + H+ + Hexadecanoate (n-C16:0) | cytosol | 3.1.2.22 | WP_066607769.1 | -
Fatty-acid-CoA ligase (hexadecenoate transport via vectoral Co-A coupling) | ATP [cytosol] + CoA [cytosol] + H+ [periplasm] + Hexadecenoate (n-C16:1) [periplasm] → AMP [cytosol] + H+ [cytosol] + Hexadecenoyl-CoA (n-C16:1CoA) [cytosol] + Diphosphate [cytosol] | several | - | WP_066607542.1 | -
Fatty-acid-CoA thioesterase (hexadecenoate) | H2O + Hexadecenoyl-CoA (n-C16:1CoA) → CoA + H+ + Hexadecenoate (n-C16:1) | cytosol | - | WP_066607769.1 | -
Fatty-acid-CoA ligase (octadecanoate transport via vectoral Co-A coupling) | ATP [cytosol] + CoA [cytosol] + H+ [periplasm] + Octadecanoate (n-C18:0) [periplasm] → AMP [cytosol] + H+ [cytosol] + Diphosphate [cytosol] + Stearoyl-CoA (n-C18:0CoA) [cytosol] | several | - | WP_066607542.1 | -
Fatty-acid-CoA ligase (octadecenoate transport via vectoral Co-A coupling) | ATP [cytosol] + CoA [cytosol] + H+ [periplasm] + Octadecenoate (n-C18:1) [periplasm] → AMP [cytosol] + H+ [cytosol] + Octadecenoyl-CoA (n-C18:1CoA) [cytosol] + Diphosphate [cytosol] | several | - | WP_066607542.1 | -
Fatty-acid-CoA thioesterase (octadecenoate) | H2O + Octadecenoyl-CoA (n-C18:1CoA) → CoA + H+ + Octadecenoate (n-C18:1) | cytosol | - | - | -
Fatty-acid-CoA ligase (hexanoate transport via vectoral Co-A coupling) | ATP [cytosol] + CoA [cytosol] + H+ [periplasm] + Hexanoate (n-C6:0) [periplasm] → AMP [cytosol] + H+ [cytosol] + Hexanoyl-CoA (n-C6:0CoA) [cytosol] + Diphosphate [cytosol] | several | - | WP_066605278.1 or WP_066607542.1 | -
Fatty-acid-CoA thioesterase (hexanoate) | H2O + Hexanoyl-CoA (n-C6:0CoA) → CoA + H+ + Hexanoate (n-C6:0) | cytosol | - | - | -
Fatty-acid-CoA ligase (octanoate transport via vectoral Co-A coupling) | ATP [cytosol] + CoA [cytosol] + H+ [periplasm] + Octanoate (n-C8:0) [periplasm] → AMP [cytosol] + H+ [cytosol] + Octanoyl-CoA (n-C8:0CoA) [cytosol] + Diphosphate [cytosol] | several | - | WP_066605278.1 or WP_066607542.1 | -
Fatty-acid-CoA thioesterase (octanoate) | H2O + Octanoyl-CoA (n-C8:0CoA) → CoA + H+ + Octanoate (n-C8:0) | cytosol | - | - | -
Glucosamine-1-phosphate N-acetyltransferase | Acetyl-CoA + D-Glucosamine 1-phosphate → N-Acetyl-D-glucosamine 1-phosphate + CoA + H+ | cytosol | 2.3.1.157 | WP_066602641.1 or WP_083517770.1 | -
UDP-N-acetylglucosamine diphosphorylase | N-Acetyl-D-glucosamine 1-phosphate + H+ + UTP → Diphosphate + UDP-N-acetyl-D-glucosamine | cytosol | 2.7.7.23 | WP_066602641.1 or WP_083517770.1 | -
UDP-N-acetylglucosamine 1-carboxyvinyltransferase | Phosphoenolpyruvate + UDP-N-acetyl-D-glucosamine → Phosphate + UDP-N-acetyl-3-O-(1-carboxyvinyl)-D-glucosamine | cytosol | 2.5.1.7 | WP_066606406.1 | -
UDP-N-acetylenolpyruvoylglucosamine reductase | H+ + NADPH + UDP-N-acetyl-3-O-(1-carboxyvinyl)-D-glucosamine → NADP+ + UDP-N-acetylmuramate | cytosol | 1.3.1.98 | WP_083518084.1 | -
UDP-N-acetylmuramoyl-L-alanine synthetase | L-Alanine + ATP + UDP-N-acetylmuramate → ADP + H+ + Phosphate + UDP-N-acetylmuramoyl-L-alanine | cytosol | 6.3.2.8 | WP_066608576.1 | -
UDP-N-acetylmuramoyl-L-alanyl-D-glutamate synthetase | ATP + D-Glutamate + UDP-N-acetylmuramoyl-L-alanine → ADP + H+ + Phosphate + UDP-N-acetylmuramoyl-L-alanyl-D-glutamate | cytosol | 6.3.2.9 | WP_066602789.1 | -
UDP-N-acetylmuramoyl-L-alanyl-D-glutamyl-meso-2,6-diaminopimelate synthetase | Meso-2,6-Diaminoheptanedioate + ATP + UDP-N-acetylmuramoyl-L-alanyl-D-glutamate → ADP + H+ + Phosphate + UDP-N-acetylmuramoyl-L-alanyl-D-gamma-glutamyl-meso-2,6-diaminopimelate | cytosol | 6.3.2.13 | WP_066602797.1 | -
Alpha-D-glucose cytidylyltransferase | CTP + D-Glucose 1-phosphate + H+ ⇌ Diphosphate + CDP-glucose | cytosol | 2.7.7.33 | - | -
CDP glucose 4 6 dehydratase | CDP-glucose → H2O + CDP-4-dehydro-6-deoxy-D-glucose | cytosol | 4.2.1.45 | - | -
CDP 4 dehydro 6 deoxyglucose reductase | H+ + NADH + CDP-4-dehydro-6-deoxy-D-glucose → H2O + NAD+ + CDP-4-dehydro-3-6-dideoxy-D-glucose | cytosol | - | - | -
CDP abequose synthase | H+ + NADH + CDP-4-dehydro-3-6-dideoxy-D-glucose → NAD+ + CDP-abequose | cytosol | - | - | -
Abequosyl transferase | CDP-abequose + Undecaprenyl diphosphate galactose-rhamnose-mannose → CDP + H+ + Undecaprenyl diphosphate galactose-rhamnose-mannose-abequose | cytosol | - | - | -
O-antigen Acetyl-Transferase | Acetyl-CoA + Undecaprenyl diphosphate galactose-rhamnose-mannose-abequose → CoA + Undecaprenyl diphosphate galactose-rhamnose-mannose-abequose-acetyl | cytosol | - | - | -
Glucose-1-phosphate thymidylyltransferase | DTTP + D-Glucose 1-phosphate + H+ → DTDPglucose + Diphosphate | cytosol | 2.7.7.24 | WP_066602900.1 or WP_066603638.1 | -
DTDPglucose 4,6-dehydratase | DTDPglucose → DTDP-4-dehydro-6-deoxy-D-glucose + H2O | cytosol | 4.2.1.46 | WP_066602716.1 | -
DTDP-4-dehydrorhamnose 3,5-epimerase | DTDP-4-dehydro-6-deoxy-D-glucose → DTDP-4-dehydro-6-deoxy-L-mannose | cytosol | 5.1.3.13 | WP_066603090.1 | -
DTDP-4-dehydrorhamnose reductase | DTDP-4-dehydro-6-deoxy-L-mannose + H+ + NADPH → DTDP-L-rhamnose + NADP+ | cytosol | 1.1.1.133 | WP_066602717.1 | -
Rhamnosyl transferase | DTDP-L-rhamnose + Undecaprenyl diphosphate galactose → DTDP + H+ + Undecaprenyl diphosphate galactose-rhamnose | cytosol | - | - | -
Mannosyl transferase | GDP-D-mannose + Undecaprenyl diphosphate galactose-rhamnose → GDP + H+ + Undecaprenyl diphosphate galactose-rhamnose-mannose | cytosol | - | - | -
UTP-glucose-1-phosphate uridylyltransferase (irreversible) | D-Glucose 1-phosphate + H+ + UTP → Diphosphate + UDPglucose | cytosol | 2.7.7.9 | WP_066602651.1 or WP_066605182.1 | -
UDPglucose 6-dehydrogenase | H2O + 2 NAD+ + UDPglucose → 3 H+ + 2 NADH + UDP-D-glucuronate | cytosol | 1.1.1.22 | WP_066608336.1 | -
Glutamine-fructose-6-phosphate transaminase | D-Fructose 6-phosphate + L-Glutamine → D-Glucosamine 6-phosphate + L-Glutamate | cytosol | 2.6.1.16 | WP_066604036.1 | -
Phosphoglucosamine mutase | D-Glucosamine 1-phosphate ⇌ D-Glucosamine 6-phosphate | cytosol | 5.4.2.10 | WP_066602324.1 or WP_066602653.1 | -
Glutamate racemase | D-Glutamate ⇌ L-Glutamate | cytosol | 5.1.1.3 | WP_066607756.1 | -
Mannose-1-phosphate guanylyltransferase (GDP) | GDP + H+ + D-Mannose 1-phosphate → GDP-D-mannose + Phosphate | cytosol | 2.7.7.22 | WP_066606408.1 | -
Undecaprenyl-diphosphatase | H2O + Undecaprenyl diphosphate → H+ + Phosphate + Undecaprenyl phosphate | cytosol | - | WP_066603507.1 | -
Undecaprenol-phosphate galactosephosphotransferase | 2 H+ + Undecaprenyl phosphate + UDPgalactose → UMP + Undecaprenyl diphosphate galactose | cytosol | - | - | -
Undecaprenyl phosphate 4-amino-4-deoxy L-arabinose synthase | Undecaprenyl phosphate + Uridine 5''-diphospho-{beta}-4-deoxy-4-amino-L-arabinose → Undecaprenyl phosphate-4-amino-4-deoxy-L-arabinose + UDP | cytosol | - | WP_066603981.1 or WP_083518003.1 | -

Genes: WP_066605264.1, WP_083517800.1, WP_066604868.1, WP_066606184.1, WP_066604804.1, WP_066604865.1, WP_066604874.1, WP_066606178.1, WP_066608753.1, WP_066608795.1, WP_066608939.1, WP_083517963.1, WP_066601787.1, WP_066604432.1, WP_066607769.1, WP_066605278.1, WP_066607542.1, WP_066602641.1, WP_083517770.1, WP_066602900.1, WP_066603638.1, WP_066602651.1, WP_066605182.1, WP_066604036.1, WP_066607756.1, WP_066606408.1, WP_066602792.1, WP_066602324.1, WP_066602653.1, WP_066603090.1, WP_066602717.1, WP_066602716.1, WP_066602797.1, WP_066606406.1, WP_066602783.1, WP_066602789.1, WP_066608576.1, WP_083518084.1, WP_066603507.1, WP_066608336.1, WP_083517807.1, WP_066603981.1, WP_083518003.1

Subsystem: Cell Envelope Biosynthesis